Pathway: Chlorocyclohexane and chlorobenzene degradation - Acinetobacter baumannii AB030
KEGG pathway abau00361
Organism: Acinetobacter baumannii AB030 (Prokaryotes > Bacteria > other Gammaproteobacteria > Acinetobacter)
Genes are placed on KEGG's reference pathway by orthology. The organism may not use every step.
Class: Metabolism > Xenobiotics biodegradation and metabolism

Benzene degradation, benzene => catechol (module M00548, complete in this genome)
(1) Benzene => Phenol. Benzene + Oxygen + NADH + H+ <=> Phenol + NAD+ + H2O (R10042, EC 1.14.13.244). Catalysed by phenol/toluene 2-monooxygenase (NADH) P3/A3: IX87_04550; phenol/toluene 2-monooxygenase (NADH) P1/A1: IX87_04540; phenol/toluene 2-monooxygenase (NADH) P2/A2: IX87_04545; phenol/toluene 2-monooxygenase (NADH) P4/A4: IX87_04555; phenol/toluene 2-monooxygenase (NADH) P5/A5: IX87_04560; phenol/toluene 2-monooxygenase (NADH) P0/A0: IX87_04535.
(2) Phenol => Catechol. Phenol + Oxygen + NADH + H+ <=> Catechol + NAD+ + H2O (R10043, EC 1.14.13.244). Catalysed by phenol/toluene 2-monooxygenase (NADH) P3/A3: IX87_04550; phenol/toluene 2-monooxygenase (NADH) P1/A1: IX87_04540; phenol/toluene 2-monooxygenase (NADH) P2/A2: IX87_04545; phenol/toluene 2-monooxygenase (NADH) P4/A4: IX87_04555; phenol/toluene 2-monooxygenase (NADH) P5/A5: IX87_04560; phenol/toluene 2-monooxygenase (NADH) P0/A0: IX87_04535.

Further reactions
- 2,5-Dichloro-carboxymethylenebut-2-en-4-olide => 2,5-Dichloro-4-oxohex-2-enedioate. 2,5-Dichloro-carboxymethylenebut-2-en-4-olide + H2O <=> 2,5-Dichloro-4-oxohex-2-enedioate (R06835, EC 3.1.1.45). Catalysed by carboxymethylenebutenolidase: IX87_19630, IX87_20015.
- cis-2-Chloro-4-carboxymethylenebut-2-en-1,4-olide => 2-Chloromaleylacetate. cis-2-Chloro-4-carboxymethylenebut-2-en-1,4-olide + H2O <=> 2-Chloromaleylacetate (R05511, EC 3.1.1.45). Catalysed by carboxymethylenebutenolidase: IX87_19630, IX87_20015.
- trans-4-Carboxymethylenebut-2-en-4-olide => 2-Maleylacetate. trans-4-Carboxymethylenebut-2-en-4-olide + H2O <=> 2-Maleylacetate (R06838, EC 3.1.1.45). Catalysed by carboxymethylenebutenolidase: IX87_19630, IX87_20015.
- 4-Chlorocatechol => 3-Chloro-cis,cis-muconate. 4-Chlorocatechol + Oxygen <=> 3-Chloro-cis,cis-muconate (R04258, EC 1.13.11.1). Catalysed by catechol 1,2-dioxygenase: IX87_20700.
- cis-4-Carboxymethylenebut-2-en-4-olide => 2-Maleylacetate. cis-4-Carboxymethylenebut-2-en-4-olide + H2O <=> 2-Maleylacetate (R03893, EC 3.1.1.45). Catalysed by carboxymethylenebutenolidase: IX87_19630, IX87_20015.
- 3-Chloro-cis,cis-muconate => Protoanemonin. 3-Chloro-cis,cis-muconate <=> Protoanemonin + Hydrochloric acid + CO2 (R05390, EC 5.5.1.1). Catalysed by muconate cycloisomerase: IX87_20690.
- Protoanemonin => cis-Acetylacrylate. Protoanemonin + H2O <=> cis-Acetylacrylate (R05510, EC 3.1.1.45). Catalysed by carboxymethylenebutenolidase: IX87_19630, IX87_20015.
- Tetrachlorocatechol => Tetrachloro-cis,cis-muconate. Tetrachlorocatechol + Oxygen <=> Tetrachloro-cis,cis-muconate (R09134, EC 1.13.11.1). Catalysed by catechol 1,2-dioxygenase: IX87_20700.
- 2,3,5-Trichlorodienelactone => 2,3,5-Trichloromaleylacetate. 2,3,5-Trichlorodienelactone + H2O <=> 2,3,5-Trichloromaleylacetate (R09136, EC 3.1.1.45). Catalysed by carboxymethylenebutenolidase: IX87_19630, IX87_20015.

Modules complete in this genome
- Benzene degradation, benzene => catechol (M00548)
